Ubiquinone and other terpenoid-quinone biosynthesis in Clostridium acetobutylicum ATCC 824
Subsystem of Clostridium_acetobutylicum_ATCC_824_SEED_model (Waschina/gapseqEval), a genome-scale metabolic model of Clostridium acetobutylicum ATCC 824. It holds 10 reactions.
The model file names no subsystems; reactions are grouped by the subsystem or pathway that their identifiers have in BiGG, VMH, KEGG or MetaCyc, so a group may be only a fragment of its pathway.

1. rxn03397_c0, EC 2.1.1.201
   S-Adenosyl-L-methionine + 2-Octaprenyl-6-methoxy-1,4-benzoquinone => H+ + S-Adenosyl-homocysteine + 2-Octaprenyl-3-methyl-6-methoxy-1,4-benzoquinone  (cytosol_0)
   Genes: unknown gene

2. 2 Octaprenyl 3 methyl 6 methoxy 1 4 benzoquinone NADPH2 oxygen oxidoreductase, EC 1.14.13.-
   NADPH + O2 + 2-Octaprenyl-3-methyl-6-methoxy-1,4-benzoquinone + H+ => H2O + NADP + 2-Octaprenyl-3-methyl-5-hydroxy-6-methoxy-1,4-benzoquinone  (cytosol_0)
   Genes: unknown gene

3. 3-demethylubiquinone-9 3-o-methyltransferase, EC 2.1.1.64
   2-Octaprenyl-3-methyl-5-hydroxy-6-methoxy-1,4-benzoquinone + S-Adenosyl-L-methionine => Ubiquinone-8 + H+ + S-Adenosyl-homocysteine  (cytosol_0)
   Genes: unknown gene

4. all trans octaprenyl diphosphate 4 hydroxybenzoate 3 octaprenyltransferase, EC 2.5.1.-, 2.5.1.39
   4-Hydroxybenzoate + Farnesylfarnesylgeraniol => 3-Octaprenyl-4-hydroxybenzoate + PPi + H+  (cytosol_0)
   Genes: unknown gene

5. 3 octaprenyl 4 hydroxybenzoate carboxy lyase, EC 4.1.1.-
   3-Octaprenyl-4-hydroxybenzoate + H+ => 2-Octaprenylphenol + CO2  (cytosol_0)
   Genes: unknown gene

6. O-Succinylbenzoate:CoA ligase (AMP-forming), EC 6.2.1.26
   ATP + Succinylbenzoate + CoA <=> PPi + H+ + Succinylbenzoyl-CoA + AMP  (cytosol_0)
   Genes: unknown gene

7. chorismate pyruvate-lyase (4-hydroxybenzoate-forming), EC 4.1.3.40
   Pyruvate + 4-Hydroxybenzoate <=> Chorismate  (cytosol_0)
   Genes: unknown gene

8. Chorismate hydroxymutase, EC 5.4.4.2, 5.4.99.6
   Chorismate <=> Isochorismate  (cytosol_0)
   Genes: unknown gene

9. 1R 6R 6 hydroxy 2 succinylcyclohexa 2 4 diene 1 carboxylate hydrolyase 2 succinylbenzoate forming, EC 4.2.1.113
   H2O + Succinylbenzoate <=> SHCHC  (cytosol_0)
   Genes: unknown gene

10. S adenosyl L methionine 3 all trans octaprenylbenzene 1 2 diol 2 O methyltransferase, EC 2.1.1.222
   2-Octaprenyl-6-hydroxyphenol + S-Adenosyl-L-methionine => 2-Octaprenyl-6-methoxyphenol + S-Adenosyl-homocysteine + H+  (cytosol_0)
   Genes: unknown gene